A KEGG organism pathway
Organism: Kaistella flava (ex Peng et al. 2021) (Prokaryotes > Bacteria > Bacteroidota > Kaistella)
Derived from the reference map by orthology, which does not show that the pathway is active here.
Only part of this genome's gene assignments is listed here. (part 1 of 6)

## Reaction sequence 1
1) Acetyl-[acyl-carrier protein] + Malonyl-[acyl-carrier protein] <=> Acetoacetyl-[acp]. Acetyl-[acyl-carrier protein] + Malonyl-[acyl-carrier protein] <=> Acetoacetyl-[acp] + CO2 + Acyl-carrier protein (R04355, EC 2.3.1.179). Catalysed by 3-oxoacyl-[acyl-carrier-protein] synthase II: fabF (Q73A0000_14070).
2) Acetoacetyl-[acp] <=> (3R)-3-Hydroxybutanoyl-[acyl-carrier protein]. (3R)-3-Hydroxybutanoyl-[acyl-carrier protein] + NADP+ <=> Acetoacetyl-[acp] + NADPH + H+ (R04533, EC 1.1.1.100). Catalysed by 3-oxoacyl-[acyl-carrier protein] reductase: fabG (Q73A0000_12480).
3) (3R)-3-Hydroxybutanoyl-[acyl-carrier protein] <=> But-2-enoyl-[acyl-carrier protein]. (3R)-3-Hydroxybutanoyl-[acyl-carrier protein] <=> But-2-enoyl-[acyl-carrier protein] + H2O (R04428, EC 4.2.1.59). Catalysed by 3-hydroxyacyl-[acyl-carrier-protein] dehydratase: Q73A0000_01455; UDP-3-O-[3-hydroxymyristoyl] N-acetylglucosamine deacetylase / 3-hydroxyacyl-[acyl-carrier-protein] dehydratase: Q73A0000_09275.
4) But-2-enoyl-[acyl-carrier protein] <=> Butyryl-[acp]. Butyryl-[acp] + NAD+ <=> But-2-enoyl-[acyl-carrier protein] + NADH + H+ (R04429, EC 1.3.1.9). Catalysed by enoyl-[acyl-carrier protein] reductase I: Q73A0000_11580; enoyl-[acyl-carrier protein] reductase II: Q73A0000_00295. Alternatively: Butyryl-[acp] + NADP+ <=> But-2-enoyl-[acyl-carrier protein] + NADPH + H+ (R04430, EC 1.3.1.10, 1.3.1.104). Catalysed by enoyl-[acyl-carrier protein] reductase I: Q73A0000_11580; enoyl-[acyl-carrier protein] reductase III: Q73A0000_01465.
5) Butyryl-[acp] + Malonyl-[acyl-carrier protein] <=> 3-Oxohexanoyl-[acp]. Butyryl-[acp] + Malonyl-[acyl-carrier protein] <=> 3-Oxohexanoyl-[acp] + CO2 + Acyl-carrier protein (R04952, EC 2.3.1.179). Catalysed by 3-oxoacyl-[acyl-carrier-protein] synthase II: fabF.
6) 3-Oxohexanoyl-[acp] <=> (3R)-3-Hydroxyhexanoyl-[acyl-carrier protein]. (3R)-3-Hydroxyhexanoyl-[acyl-carrier protein] + NADP+ <=> 3-Oxohexanoyl-[acp] + NADPH + H+ (R04953, EC 1.1.1.100). Catalysed by 3-oxoacyl-[acyl-carrier protein] reductase: fabG.
7) (3R)-3-Hydroxyhexanoyl-[acyl-carrier protein] <=> trans-Hex-2-enoyl-[acp]. (3R)-3-Hydroxyhexanoyl-[acyl-carrier protein] <=> trans-Hex-2-enoyl-[acp] + H2O (R04954, EC 4.2.1.59). Catalysed by 3-hydroxyacyl-[acyl-carrier-protein] dehydratase: Q73A0000_01455; UDP-3-O-[3-hydroxymyristoyl] N-acetylglucosamine deacetylase / 3-hydroxyacyl-[acyl-carrier-protein] dehydratase: Q73A0000_09275.
8) trans-Hex-2-enoyl-[acp] <=> Hexanoyl-[acp]. Hexanoyl-[acp] + NAD+ <=> trans-Hex-2-enoyl-[acp] + NADH + H+ (R04955, EC 1.3.1.9). Catalysed by enoyl-[acyl-carrier protein] reductase I: Q73A0000_11580; enoyl-[acyl-carrier protein] reductase II: Q73A0000_00295. Alternatively: Hexanoyl-[acp] + NADP+ <=> trans-Hex-2-enoyl-[acp] + NADPH + H+ (R04956, EC 1.3.1.10, 1.3.1.104). Catalysed by enoyl-[acyl-carrier protein] reductase I: Q73A0000_11580; enoyl-[acyl-carrier protein] reductase III: Q73A0000_01465.
9) Hexanoyl-[acp] + Malonyl-[acyl-carrier protein] <=> 3-Oxooctanoyl-[acp]. Hexanoyl-[acp] + Malonyl-[acyl-carrier protein] <=> 3-Oxooctanoyl-[acp] + CO2 + Acyl-carrier protein (R04957, EC 2.3.1.179). Catalysed by 3-oxoacyl-[acyl-carrier-protein] synthase II: fabF.
10) 3-Oxooctanoyl-[acp] <=> (3R)-3-Hydroxyoctanoyl-[acyl-carrier protein]. (3R)-3-Hydroxyoctanoyl-[acyl-carrier protein] + NADP+ <=> 3-Oxooctanoyl-[acp] + NADPH + H+ (R04536, EC 1.1.1.100). Catalysed by 3-oxoacyl-[acyl-carrier protein] reductase: fabG.
11) (3R)-3-Hydroxyoctanoyl-[acyl-carrier protein] <=> trans-Oct-2-enoyl-[acp]. (3R)-3-Hydroxyoctanoyl-[acyl-carrier protein] <=> trans-Oct-2-enoyl-[acp] + H2O (R04537, EC 4.2.1.59). Catalysed by 3-hydroxyacyl-[acyl-carrier-protein] dehydratase: Q73A0000_01455; UDP-3-O-[3-hydroxymyristoyl] N-acetylglucosamine deacetylase / 3-hydroxyacyl-[acyl-carrier-protein] dehydratase: Q73A0000_09275.
12) trans-Oct-2-enoyl-[acp] <=> Octanoyl-[acp]. Octanoyl-[acp] + NAD+ <=> trans-Oct-2-enoyl-[acp] + NADH + H+ (R04958, EC 1.3.1.9). Catalysed by enoyl-[acyl-carrier protein] reductase I: Q73A0000_11580; enoyl-[acyl-carrier protein] reductase II: Q73A0000_00295. Alternatively: Octanoyl-[acp] + NADP+ <=> trans-Oct-2-enoyl-[acp] + NADPH + H+ (R04959, EC 1.3.1.10, 1.3.1.104). Catalysed by enoyl-[acyl-carrier protein] reductase I: Q73A0000_11580; enoyl-[acyl-carrier protein] reductase III: Q73A0000_01465.
13) Octanoyl-[acp] + Malonyl-[acyl-carrier protein] <=> 3-Oxodecanoyl-[acp]. Octanoyl-[acp] + Malonyl-[acyl-carrier protein] <=> 3-Oxodecanoyl-[acp] + CO2 + Acyl-carrier protein (R04960, EC 2.3.1.179). Catalysed by 3-oxoacyl-[acyl-carrier-protein] synthase II: fabF.
14) 3-Oxodecanoyl-[acp] <=> (3R)-3-Hydroxydecanoyl-[acyl-carrier protein]. (3R)-3-Hydroxydecanoyl-[acyl-carrier protein] + NADP+ <=> 3-Oxodecanoyl-[acp] + NADPH (R04534, EC 1.1.1.100). Catalysed by 3-oxoacyl-[acyl-carrier protein] reductase: fabG.
15) (3R)-3-Hydroxydecanoyl-[acyl-carrier protein] <=> trans-Dec-2-enoyl-[acp]. (3R)-3-Hydroxydecanoyl-[acyl-carrier protein] <=> trans-Dec-2-enoyl-[acp] + H2O (R04535, EC 4.2.1.59). Catalysed by 3-hydroxyacyl-[acyl-carrier-protein] dehydratase: Q73A0000_01455; UDP-3-O-[3-hydroxymyristoyl] N-acetylglucosamine deacetylase / 3-hydroxyacyl-[acyl-carrier-protein] dehydratase: Q73A0000_09275.
16) trans-Dec-2-enoyl-[acp] <=> Decanoyl-[acp]. Decanoyl-[acp] + NAD+ <=> trans-Dec-2-enoyl-[acp] + NADH + H+ (R04961, EC 1.3.1.9). Catalysed by enoyl-[acyl-carrier protein] reductase I: Q73A0000_11580; enoyl-[acyl-carrier protein] reductase II: Q73A0000_00295. Alternatively: Decanoyl-[acp] + NADP+ <=> trans-Dec-2-enoyl-[acp] + NADPH + H+ (R04962, EC 1.3.1.10, 1.3.1.104). Catalysed by enoyl-[acyl-carrier protein] reductase I: Q73A0000_11580; enoyl-[acyl-carrier protein] reductase III: Q73A0000_01465.
17) Decanoyl-[acp] + Malonyl-[acyl-carrier protein] <=> 3-Oxododecanoyl-[acp]. Decanoyl-[acp] + Malonyl-[acyl-carrier protein] <=> 3-Oxododecanoyl-[acp] + CO2 + Acyl-carrier protein (R04963, EC 2.3.1.179). Catalysed by 3-oxoacyl-[acyl-carrier-protein] synthase II: fabF.
18) 3-Oxododecanoyl-[acp] <=> (3R)-3-Hydroxydodecanoyl-[acyl-carrier protein]. (3R)-3-Hydroxydodecanoyl-[acyl-carrier protein] + NADP+ <=> 3-Oxododecanoyl-[acp] + NADPH + H+ (R04964, EC 1.1.1.100). Catalysed by 3-oxoacyl-[acyl-carrier protein] reductase: fabG.
19) (3R)-3-Hydroxydodecanoyl-[acyl-carrier protein] <=> trans-Dodec-2-enoyl-[acp]. (3R)-3-Hydroxydodecanoyl-[acyl-carrier protein] <=> trans-Dodec-2-enoyl-[acp] + H2O (R04965, EC 4.2.1.59). Catalysed by 3-hydroxyacyl-[acyl-carrier-protein] dehydratase: Q73A0000_01455; UDP-3-O-[3-hydroxymyristoyl] N-acetylglucosamine deacetylase / 3-hydroxyacyl-[acyl-carrier-protein] dehydratase: Q73A0000_09275.
20) trans-Dodec-2-enoyl-[acp] <=> Dodecanoyl-[acyl-carrier protein]. Dodecanoyl-[acyl-carrier protein] + NAD+ <=> trans-Dodec-2-enoyl-[acp] + NADH + H+ (R04724, EC 1.3.1.9). Catalysed by enoyl-[acyl-carrier protein] reductase I: Q73A0000_11580; enoyl-[acyl-carrier protein] reductase II: Q73A0000_00295. Alternatively: Dodecanoyl-[acyl-carrier protein] + NADP+ <=> trans-Dodec-2-enoyl-[acp] + NADPH + H+ (R04725, EC 1.3.1.10, 1.3.1.104). Catalysed by enoyl-[acyl-carrier protein] reductase I: Q73A0000_11580; enoyl-[acyl-carrier protein] reductase III: Q73A0000_01465.
21) Dodecanoyl-[acyl-carrier protein] + Malonyl-[acyl-carrier protein] <=> 3-Oxotetradecanoyl-[acp]. Dodecanoyl-[acyl-carrier protein] + Malonyl-[acyl-carrier protein] <=> 3-Oxotetradecanoyl-[acp] + CO2 + Acyl-carrier protein (R04726, EC 2.3.1.179). Catalysed by 3-oxoacyl-[acyl-carrier-protein] synthase II: fabF.
22) 3-Oxotetradecanoyl-[acp] <=> (3R)-3-Hydroxytetradecanoyl-[acyl-carrier protein]. (3R)-3-Hydroxytetradecanoyl-[acyl-carrier protein] + NADP+ <=> 3-Oxotetradecanoyl-[acp] + NADPH + H+ (R04566, EC 1.1.1.100). Catalysed by 3-oxoacyl-[acyl-carrier protein] reductase: fabG.
23) (3R)-3-Hydroxytetradecanoyl-[acyl-carrier protein] <=> trans-Tetradec-2-enoyl-[acp]. (3R)-3-Hydroxytetradecanoyl-[acyl-carrier protein] <=> trans-Tetradec-2-enoyl-[acp] + H2O (R04568, EC 4.2.1.59). Catalysed by 3-hydroxyacyl-[acyl-carrier-protein] dehydratase: Q73A0000_01455; UDP-3-O-[3-hydroxymyristoyl] N-acetylglucosamine deacetylase / 3-hydroxyacyl-[acyl-carrier-protein] dehydratase: Q73A0000_09275.
24) trans-Tetradec-2-enoyl-[acp] <=> Tetradecanoyl-[acp]. Tetradecanoyl-[acp] + NAD+ <=> trans-Tetradec-2-enoyl-[acp] + NADH + H+ (R04966, EC 1.3.1.9). Catalysed by enoyl-[acyl-carrier protein] reductase I: Q73A0000_11580; enoyl-[acyl-carrier protein] reductase II: Q73A0000_00295. Alternatively: Tetradecanoyl-[acp] + NADP+ <=> trans-Tetradec-2-enoyl-[acp] + NADPH + H+ (R04967, EC 1.3.1.10, 1.3.1.104). Catalysed by enoyl-[acyl-carrier protein] reductase I: Q73A0000_11580; enoyl-[acyl-carrier protein] reductase III: Q73A0000_01465.
25) Tetradecanoyl-[acp] + Malonyl-[acyl-carrier protein] <=> 3-Oxohexadecanoyl-[acp]. Tetradecanoyl-[acp] + Malonyl-[acyl-carrier protein] <=> 3-Oxohexadecanoyl-[acp] + CO2 + Acyl-carrier protein (R04968, EC 2.3.1.179). Catalysed by 3-oxoacyl-[acyl-carrier-protein] synthase II: fabF.
26) 3-Oxohexadecanoyl-[acp] <=> (3R)-3-Hydroxypalmitoyl-[acyl-carrier protein]. (3R)-3-Hydroxypalmitoyl-[acyl-carrier protein] + NADP+ <=> 3-Oxohexadecanoyl-[acp] + NADPH + H+ (R04543, EC 1.1.1.100). Catalysed by 3-oxoacyl-[acyl-carrier protein] reductase: fabG.
27) (3R)-3-Hydroxypalmitoyl-[acyl-carrier protein] <=> trans-Hexadec-2-enoyl-[acp]. (3R)-3-Hydroxypalmitoyl-[acyl-carrier protein] <=> trans-Hexadec-2-enoyl-[acp] + H2O (R04544, EC 4.2.1.59). Catalysed by 3-hydroxyacyl-[acyl-carrier-protein] dehydratase: Q73A0000_01455; UDP-3-O-[3-hydroxymyristoyl] N-acetylglucosamine deacetylase / 3-hydroxyacyl-[acyl-carrier-protein] dehydratase: Q73A0000_09275.
28) trans-Hexadec-2-enoyl-[acp] <=> Hexadecanoyl-[acp]. Hexadecanoyl-[acp] + NAD+ <=> trans-Hexadec-2-enoyl-[acp] + NADH + H+ (R04969, EC 1.3.1.9). Catalysed by enoyl-[acyl-carrier protein] reductase I: Q73A0000_11580; enoyl-[acyl-carrier protein] reductase II: Q73A0000_00295. Alternatively: Hexadecanoyl-[acp] + NADP+ <=> trans-Hexadec-2-enoyl-[acp] + NADPH + H+ (R04970, EC 1.3.1.10, 1.3.1.104). Catalysed by enoyl-[acyl-carrier protein] reductase I: Q73A0000_11580; enoyl-[acyl-carrier protein] reductase III: Q73A0000_01465.

## Reaction sequence 2
1) Acetyl-CoA + Oxaloacetate <=> Citrate. Citrate + CoA <=> Acetyl-CoA + H2O + Oxaloacetate (R00351, EC 2.3.3.1). Catalysed by citrate synthase: Q73A0000_14415.
2) Citrate <=> Isocitrate. Citrate <=> cis-Aconitate + H2O (R01325, EC 4.2.1.3). Catalysed by aconitate hydratase: acnA (Q73A0000_04080), Q73A0000_13520. Then: Isocitrate <=> cis-Aconitate + H2O (R01900, EC 4.2.1.3). Catalysed by aconitate hydratase: acnA, Q73A0000_13520. Alternatively: Citrate <=> Isocitrate (R01324, EC 4.2.1.3). Catalysed by aconitate hydratase: acnA, Q73A0000_13520.
3) Isocitrate <=> 2-Oxoglutarate. Isocitrate + NADP+ <=> Oxalosuccinate + NADPH + H+ (R01899, EC 1.1.1.42). Catalysed by isocitrate dehydrogenase: Q73A0000_04460. Then: Oxalosuccinate <=> 2-Oxoglutarate + CO2 (R00268, EC 1.1.1.42). Catalysed by isocitrate dehydrogenase: Q73A0000_04460. Alternatively: Isocitrate + NADP+ <=> 2-Oxoglutarate + CO2 + NADPH + H+ (R00267, EC 1.1.1.42). Catalysed by isocitrate dehydrogenase: Q73A0000_04460.
4) 2-Oxoglutarate + Enzyme N6-(lipoyl)lysine => [Dihydrolipoyllysine-residue succinyltransferase] S-succinyldihydrolipoyllysine. 2-Oxoglutarate + Thiamin diphosphate <=> 3-Carboxy-1-hydroxypropyl-ThPP + CO2 (R00621, EC 1.2.4.2). Catalysed by 2-oxoglutarate dehydrogenase E1 component: Q73A0000_06545. Then: 3-Carboxy-1-hydroxypropyl-ThPP + Enzyme N6-(lipoyl)lysine <=> [Dihydrolipoyllysine-residue succinyltransferase] S-succinyldihydrolipoyllysine + Thiamin diphosphate (R03316, EC 1.2.4.2). Catalysed by 2-oxoglutarate dehydrogenase E1 component: Q73A0000_06545. Alternatively: 2-Oxoglutarate + Enzyme N6-(lipoyl)lysine <=> [Dihydrolipoyllysine-residue succinyltransferase] S-succinyldihydrolipoyllysine + CO2 (R01700, EC 1.2.4.2). Catalysed by 2-oxoglutarate dehydrogenase E1 component: Q73A0000_06545.
5) [Dihydrolipoyllysine-residue succinyltransferase] S-succinyldihydrolipoyllysine => Succinyl-CoA + Enzyme N6-(dihydrolipoyl)lysine. Succinyl-CoA + Enzyme N6-(dihydrolipoyl)lysine <=> CoA + [Dihydrolipoyllysine-residue succinyltransferase] S-succinyldihydrolipoyllysine (R02570, EC 2.3.1.61). Catalysed by 2-oxoglutarate dehydrogenase E2 component (dihydrolipoamide succinyltransferase): Q73A0000_02440, odhB (Q73A0000_06535).
6) Enzyme N6-(dihydrolipoyl)lysine <=> Enzyme N6-(lipoyl)lysine. Enzyme N6-(dihydrolipoyl)lysine + NAD+ <=> Enzyme N6-(lipoyl)lysine + NADH + H+ (R07618, EC 1.8.1.4). Catalysed by dihydrolipoyl dehydrogenase: lpdA (Q73A0000_01710), lpdA (Q73A0000_04135).
7) Succinyl-CoA <=> Succinate. ATP + Succinate + CoA <=> ADP + Orthophosphate + Succinyl-CoA (R00405, EC 6.2.1.5). Catalysed by succinyl-CoA synthetase alpha subunit: sucD (Q73A0000_09255); succinyl-CoA synthetase beta subunit: sucC (Q73A0000_14180).
8) Succinate <=> Fumarate. Quinone + Succinate <=> Hydroquinone + Fumarate (R02164, EC 1.3.5.1). Catalysed by succinate dehydrogenase flavoprotein subunit: Q73A0000_14500; succinate dehydrogenase iron-sulfur subunit: Q73A0000_14505; succinate dehydrogenase cytochrome b subunit: Q73A0000_14495.
9) Fumarate <=> (S)-Malate. (S)-Malate <=> Fumarate + H2O (R01082, EC 4.2.1.2). Catalysed by fumarate hydratase, class I: Q73A0000_12995; fumarate hydratase, class II: fumC (Q73A0000_13005).
10) (S)-Malate <=> Oxaloacetate. (S)-Malate + NAD+ <=> Oxaloacetate + NADH + H+ (R00342, EC 1.1.1.37). Catalysed by malate dehydrogenase: Q73A0000_15450. Alternatively: (S)-Malate + Quinone <=> Oxaloacetate + Hydroquinone (R00361, EC 1.1.5.4). Catalysed by malate dehydrogenase (quinone): mqo (Q73A0000_01240).

## Reaction sequence 3
1) beta-D-Glucose 6-phosphate <=> D-Glucono-1,5-lactone 6-phosphate. beta-D-Glucose 6-phosphate + NADP+ <=> D-Glucono-1,5-lactone 6-phosphate + NADPH + H+ (R02736, EC 1.1.1.363, 1.1.1.49). Catalysed by glucose-6-phosphate 1-dehydrogenase: zwf (Q73A0000_16460). Alternatively: beta-D-Glucose 6-phosphate + NAD+ <=> D-Glucono-1,5-lactone 6-phosphate + NADH + H+ (R10907, EC 1.1.1.363). Catalysed by glucose-6-phosphate 1-dehydrogenase: zwf.
2) D-Glucono-1,5-lactone 6-phosphate <=> 6-Phospho-D-gluconate. D-Glucono-1,5-lactone 6-phosphate + H2O <=> 6-Phospho-D-gluconate (R02035, EC 3.1.1.31). Catalysed by 6-phosphogluconolactonase: pgl (Q73A0000_16465).
3) 6-Phospho-D-gluconate <=> D-Ribulose 5-phosphate. 6-Phospho-D-gluconate + NADP+ <=> D-Ribulose 5-phosphate + CO2 + NADPH + H+ (R01528, EC 1.1.1.44). Catalysed by 6-phosphogluconate dehydrogenase: gndA (Q73A0000_16455). Alternatively: 6-Phospho-D-gluconate + NAD+ <=> D-Ribulose 5-phosphate + CO2 + NADH + H+ (R10221, EC 1.1.1.343). Catalysed by 6-phosphogluconate dehydrogenase: gndA.
4) D-Ribulose 5-phosphate <=> D-Xylulose 5-phosphate (R01529, EC 5.1.3.1). Catalysed by ribulose-phosphate 3-epimerase: Q73A0000_03025.
5) From the product of step 3: D-Ribulose 5-phosphate <=> D-Ribose 5-phosphate. D-Ribose 5-phosphate <=> D-Ribulose 5-phosphate (R01056, EC 5.3.1.6). Catalysed by ribose 5-phosphate isomerase B: rpiB (Q73A0000_12425), Q73A0000_16440.
6) D-Ribose 5-phosphate + D-Xylulose 5-phosphate <=> Sedoheptulose 7-phosphate + D-Glyceraldehyde 3-phosphate. Sedoheptulose 7-phosphate + D-Glyceraldehyde 3-phosphate <=> D-Ribose 5-phosphate + D-Xylulose 5-phosphate (R01641, EC 2.2.1.1). Catalysed by transketolase: Q73A0000_08360, Q73A0000_08365, tkt (Q73A0000_16435).
7) Sedoheptulose 7-phosphate + D-Glyceraldehyde 3-phosphate <=> D-Erythrose 4-phosphate + D-Fructose 6-phosphate (R08575, EC 2.2.1.2). Catalysed by transaldolase: fsa (Q73A0000_01440), tal (Q73A0000_16445).
8) D-Erythrose 4-phosphate + D-Xylulose 5-phosphate <=> D-Fructose 6-phosphate + D-Glyceraldehyde 3-phosphate. D-Fructose 6-phosphate + D-Glyceraldehyde 3-phosphate <=> D-Erythrose 4-phosphate + D-Xylulose 5-phosphate (R01067, EC 2.2.1.1). Catalysed by transketolase: Q73A0000_08360, Q73A0000_08365, tkt.
9) D-Fructose 6-phosphate <=> alpha-D-Glucose 6-phosphate. alpha-D-Glucose 6-phosphate <=> D-Fructose 6-phosphate (R13199, EC 5.3.1.9). Catalysed by glucose-6-phosphate isomerase: Q73A0000_13350, Q73A0000_16470.
10) alpha-D-Glucose 6-phosphate <=> beta-D-Glucose 6-phosphate (R02739, EC 5.3.1.9). Catalysed by glucose-6-phosphate isomerase: Q73A0000_13350, Q73A0000_16470.

## Reaction sequence 4
1) 5-Phospho-alpha-D-ribose 1-diphosphate + L-Glutamine <=> 5-Phosphoribosylamine. 5-Phosphoribosylamine + Diphosphate + L-Glutamate <=> L-Glutamine + 5-Phospho-alpha-D-ribose 1-diphosphate + H2O (R01072, EC 2.4.2.14). Catalysed by amidophosphoribosyltransferase: Q73A0000_06455.
2) 5-Phosphoribosylamine <=> 5'-Phosphoribosylglycinamide. ATP + 5-Phosphoribosylamine + Glycine <=> ADP + Orthophosphate + 5'-Phosphoribosylglycinamide (R04144, EC 6.3.4.13). Catalysed by phosphoribosylamine---glycine ligase: purD (Q73A0000_08210).
3) 5'-Phosphoribosylglycinamide <=> 5'-Phosphoribosyl-N-formylglycinamide. 10-Formyltetrahydrofolate + 5'-Phosphoribosylglycinamide <=> Tetrahydrofolate + 5'-Phosphoribosyl-N-formylglycinamide (R04325, EC 2.1.2.2). Catalysed by phosphoribosylglycinamide formyltransferase 1: purN (Q73A0000_08220).
4) 5'-Phosphoribosyl-N-formylglycinamide <=> 2-(Formamido)-N1-(5'-phosphoribosyl)acetamidine. ATP + 5'-Phosphoribosyl-N-formylglycinamide + L-Glutamine + H2O <=> ADP + Orthophosphate + 2-(Formamido)-N1-(5'-phosphoribosyl)acetamidine + L-Glutamate (R04463, EC 6.3.5.3). Catalysed by phosphoribosylformylglycinamidine synthase: Q73A0000_06475.
5) 2-(Formamido)-N1-(5'-phosphoribosyl)acetamidine <=> Aminoimidazole ribotide. ATP + 2-(Formamido)-N1-(5'-phosphoribosyl)acetamidine <=> ADP + Orthophosphate + Aminoimidazole ribotide (R04208, EC 6.3.3.1). Catalysed by phosphoribosylformylglycinamidine cyclo-ligase: Q73A0000_08225.
6) Aminoimidazole ribotide <=> 5-Carboxyamino-1-(5-phospho-D-ribosyl)imidazole. ATP + Aminoimidazole ribotide + HCO3- <=> ADP + Orthophosphate + 5-Carboxyamino-1-(5-phospho-D-ribosyl)imidazole (R07404, EC 6.3.4.18). Catalysed by 5-(carboxyamino)imidazole ribonucleotide synthase: Q73A0000_16205.
7) 5-Carboxyamino-1-(5-phospho-D-ribosyl)imidazole <=> 1-(5-Phospho-D-ribosyl)-5-amino-4-imidazolecarboxylate (R07405, EC 5.4.99.18). Catalysed by 5-(carboxyamino)imidazole ribonucleotide mutase: purE (Q73A0000_08850).
8) 1-(5-Phospho-D-ribosyl)-5-amino-4-imidazolecarboxylate <=> 1-(5'-Phosphoribosyl)-5-amino-4-(N-succinocarboxamide)-imidazole. ATP + 1-(5-Phospho-D-ribosyl)-5-amino-4-imidazolecarboxylate + L-Aspartate <=> ADP + Orthophosphate + 1-(5'-Phosphoribosyl)-5-amino-4-(N-succinocarboxamide)-imidazole (R04591, EC 6.3.2.6). Catalysed by phosphoribosylaminoimidazole-succinocarboxamide synthase: Q73A0000_06460.
9) 1-(5'-Phosphoribosyl)-5-amino-4-(N-succinocarboxamide)-imidazole <=> 1-(5'-Phosphoribosyl)-5-amino-4-imidazolecarboxamide. 1-(5'-Phosphoribosyl)-5-amino-4-(N-succinocarboxamide)-imidazole <=> Fumarate + 1-(5'-Phosphoribosyl)-5-amino-4-imidazolecarboxamide (R04559, EC 4.3.2.2). Catalysed by adenylosuccinate lyase: Q73A0000_06480.
10) 1-(5'-Phosphoribosyl)-5-amino-4-imidazolecarboxamide <=> 1-(5'-Phosphoribosyl)-5-formamido-4-imidazolecarboxamide. 10-Formyltetrahydrofolate + 1-(5'-Phosphoribosyl)-5-amino-4-imidazolecarboxamide <=> Tetrahydrofolate + 1-(5'-Phosphoribosyl)-5-formamido-4-imidazolecarboxamide (R04560, EC 2.1.2.3). Catalysed by phosphoribosylaminoimidazolecarboxamide formyltransferase / IMP cyclohydrolase: purH (Q73A0000_08215).
11) 1-(5'-Phosphoribosyl)-5-formamido-4-imidazolecarboxamide <=> IMP. IMP + H2O <=> 1-(5'-Phosphoribosyl)-5-formamido-4-imidazolecarboxamide (R01127, EC 3.5.4.10). Catalysed by phosphoribosylaminoimidazolecarboxamide formyltransferase / IMP cyclohydrolase: purH.

## Reaction sequence 5
1) 5-Phospho-alpha-D-ribose 1-diphosphate <=> 1-(5-Phospho-D-ribosyl)-ATP. 1-(5-Phospho-D-ribosyl)-ATP + Diphosphate <=> ATP + 5-Phospho-alpha-D-ribose 1-diphosphate (R01071, EC 2.4.2.17). Catalysed by ATP phosphoribosyltransferase: Q73A0000_06225.
2) 1-(5-Phospho-D-ribosyl)-ATP <=> Phosphoribosyl-AMP. 1-(5-Phospho-D-ribosyl)-ATP + H2O <=> Phosphoribosyl-AMP + Diphosphate (R04035, EC 3.6.1.31). Catalysed by phosphoribosyl-AMP cyclohydrolase / phosphoribosyl-ATP pyrophosphohydrolase: Q73A0000_06190.
3) Phosphoribosyl-AMP <=> 5-(5-Phospho-D-ribosylaminoformimino)-1-(5-phosphoribosyl)-imidazole-4-carboxamide. Phosphoribosyl-AMP + H2O <=> 5-(5-Phospho-D-ribosylaminoformimino)-1-(5-phosphoribosyl)-imidazole-4-carboxamide (R04037, EC 3.5.4.19). Catalysed by phosphoribosyl-AMP cyclohydrolase / phosphoribosyl-ATP pyrophosphohydrolase: Q73A0000_06190.
4) 5-(5-Phospho-D-ribosylaminoformimino)-1-(5-phosphoribosyl)-imidazole-4-carboxamide <=> N-(5'-Phospho-D-1'-ribulosylformimino)-5-amino-1-(5''-phospho-D-ribosyl)-4-imidazolecarboxamide (R04640, EC 5.3.1.16). Catalysed by phosphoribosylformimino-5-aminoimidazole carboxamide ribotide isomerase: hisA (Q73A0000_06200).
5) N-(5'-Phospho-D-1'-ribulosylformimino)-5-amino-1-(5''-phospho-D-ribosyl)-4-imidazolecarboxamide <=> D-erythro-1-(Imidazol-4-yl)glycerol 3-phosphate. N-(5'-Phospho-D-1'-ribulosylformimino)-5-amino-1-(5''-phospho-D-ribosyl)-4-imidazolecarboxamide + L-Glutamine <=> D-erythro-1-(Imidazol-4-yl)glycerol 3-phosphate + 1-(5'-Phosphoribosyl)-5-amino-4-imidazolecarboxamide + L-Glutamate (R04558, EC 4.3.2.10). Catalysed by imidazole glycerol-phosphate synthase subunit HisF: hisF (Q73A0000_06195); imidazole glycerol-phosphate synthase subunit HisH: hisH (Q73A0000_06205).
6) D-erythro-1-(Imidazol-4-yl)glycerol 3-phosphate <=> 3-(Imidazol-4-yl)-2-oxopropyl phosphate. D-erythro-1-(Imidazol-4-yl)glycerol 3-phosphate <=> 3-(Imidazol-4-yl)-2-oxopropyl phosphate + H2O (R03457, EC 4.2.1.19). Catalysed by imidazoleglycerol-phosphate dehydratase / histidinol-phosphatase: hisB (Q73A0000_06210).
7) 3-(Imidazol-4-yl)-2-oxopropyl phosphate <=> L-Histidinol phosphate. L-Histidinol phosphate + 2-Oxoglutarate <=> 3-(Imidazol-4-yl)-2-oxopropyl phosphate + L-Glutamate (R03243, EC 2.6.1.9). Catalysed by histidinol-phosphate aminotransferase: hisC (Q73A0000_06215).
8) L-Histidinol phosphate <=> L-Histidinol. L-Histidinol phosphate + H2O <=> L-Histidinol + Orthophosphate (R03013, EC 3.1.3.15). Catalysed by imidazoleglycerol-phosphate dehydratase / histidinol-phosphatase: hisB.
9) L-Histidinol <=> L-Histidinal. L-Histidinol + NAD+ <=> L-Histidinal + NADH + H+ (R03012, EC 1.1.1.23). Catalysed by histidinol dehydrogenase: hisD (Q73A0000_06220).
10) L-Histidinal <=> L-Histidine. L-Histidinal + H2O + NAD+ <=> L-Histidine + NADH + H+ (R01163, EC 1.1.1.23). Catalysed by histidinol dehydrogenase: hisD.

## Reaction sequence 6
1) alpha-D-Glucose <=> alpha-D-Glucose 6-phosphate. ATP + alpha-D-Glucose <=> ADP + alpha-D-Glucose 6-phosphate (R01786, EC 2.7.1.2). Catalysed by glucokinase: Q73A0000_02505, glk (Q73A0000_16530); glucokinase: Q73A0000_12810.
2) alpha-D-Glucose 6-phosphate <=> D-Fructose 6-phosphate. Reaction R13199 (Q73A0000_13350, Q73A0000_16470), as in step 9 of reaction sequence 3.
3) D-Fructose 6-phosphate <=> D-Fructose 1,6-bisphosphate. ATP + D-Fructose 6-phosphate <=> ADP + D-Fructose 1,6-bisphosphate (R00756, EC 2.7.1.11). Catalysed by 6-phosphofructokinase 1: pfkA (Q73A0000_00425).
4) D-Fructose 1,6-bisphosphate <=> Glycerone phosphate + D-Glyceraldehyde 3-phosphate (R01068, EC 4.1.2.13). Catalysed by fructose-bisphosphate aldolase, class I: Q73A0000_16375; fructose-bisphosphate aldolase, class II: fbaA (Q73A0000_12910).
5) Glycerone phosphate <=> D-Glyceraldehyde 3-phosphate. D-Glyceraldehyde 3-phosphate <=> Glycerone phosphate (R01015, EC 5.3.1.1). Catalysed by triosephosphate isomerase (TIM): Q73A0000_02595.
6) D-Glyceraldehyde 3-phosphate <=> 3-Phospho-D-glyceroyl phosphate. D-Glyceraldehyde 3-phosphate + Orthophosphate + NAD+ <=> 3-Phospho-D-glyceroyl phosphate + NADH + H+ (R01061, EC 1.2.1.12). Catalysed by glyceraldehyde 3-phosphate dehydrogenase (phosphorylating): gap (Q73A0000_00420).
7) 3-Phospho-D-glyceroyl phosphate <=> 3-Phospho-D-glycerate. ATP + 3-Phospho-D-glycerate <=> ADP + 3-Phospho-D-glyceroyl phosphate (R01512, EC 2.7.2.3). Catalysed by phosphoglycerate kinase: Q73A0000_12430.
8) 3-Phospho-D-glycerate <=> 2-Phospho-D-glycerate. 2-Phospho-D-glycerate <=> 3-Phospho-D-glycerate (R01518, EC 5.4.2.12). Catalysed by 2,3-bisphosphoglycerate-independent phosphoglycerate mutase: Q73A0000_03165.
9) 2-Phospho-D-glycerate <=> Phosphoenolpyruvate. 2-Phospho-D-glycerate <=> Phosphoenolpyruvate + H2O (R00658, EC 4.2.1.11). Catalysed by enolase 1/2/3: Q73A0000_14410.
10) Phosphoenolpyruvate <=> Pyruvate. ATP + Pyruvate <=> ADP + Phosphoenolpyruvate (R00200, EC 2.7.1.40). Catalysed by pyruvate kinase: pyk (Q73A0000_14055).

## Reaction sequence 7
1) ADP <=> dADP. dADP + Thioredoxin disulfide + H2O <=> Thioredoxin + ADP (R02017, EC 1.17.4.1). Catalysed by ribonucleoside-diphosphate reductase alpha chain: Q73A0000_04185, Q73A0000_09100; ribonucleoside-diphosphate reductase beta chain: Q73A0000_09110.
2) dADP <=> dATP. ATP + dADP <=> ADP + dATP (R01137, EC 2.7.4.6). Catalysed by nucleoside-diphosphate kinase: Q73A0000_03020.
3) New starting compound: GDP <=> dGDP. dGDP + Thioredoxin disulfide + H2O <=> GDP + Thioredoxin (R02019, EC 1.17.4.1). Catalysed by ribonucleoside-diphosphate reductase alpha chain: Q73A0000_04185, Q73A0000_09100; ribonucleoside-diphosphate reductase beta chain: Q73A0000_09110.
4) dGDP <=> dGTP. ATP + dGDP <=> ADP + dGTP (R01857, EC 2.7.4.6). Catalysed by nucleoside-diphosphate kinase: Q73A0000_03020.
5) New starting compound: CDP <=> dCDP. dCDP + Thioredoxin disulfide + H2O <=> Thioredoxin + CDP (R02024, EC 1.17.4.1). Catalysed by ribonucleoside-diphosphate reductase alpha chain: Q73A0000_04185, Q73A0000_09100; ribonucleoside-diphosphate reductase beta chain: Q73A0000_09110.
6) dCDP <=> dCTP. ATP + dCDP <=> ADP + dCTP (R02326, EC 2.7.4.6). Catalysed by nucleoside-diphosphate kinase: Q73A0000_03020.
7) New starting compound: UDP <=> dUDP. dUDP + Thioredoxin disulfide + H2O <=> Thioredoxin + UDP (R02018, EC 1.17.4.1). Catalysed by ribonucleoside-diphosphate reductase alpha chain: Q73A0000_04185, Q73A0000_09100; ribonucleoside-diphosphate reductase beta chain: Q73A0000_09110.
8) dUDP <=> dUTP. ATP + dUDP <=> ADP + dUTP (R02331, EC 2.7.4.6). Catalysed by nucleoside-diphosphate kinase: Q73A0000_03020.

## Reaction sequence 8
1) Oxaloacetate <=> Phosphoenolpyruvate. ATP + Oxaloacetate <=> ADP + Phosphoenolpyruvate + CO2 (R00341, EC 4.1.1.49). Catalysed by phosphoenolpyruvate carboxykinase (ATP): pckA (Q73A0000_11090).
2) Phosphoenolpyruvate <=> 2-Phospho-D-glycerate. Reaction R00658 (Q73A0000_14410), as in step 9 of reaction sequence 6.
3) 2-Phospho-D-glycerate <=> 3-Phospho-D-glycerate. Reaction R01518 (Q73A0000_03165), as in step 8 of reaction sequence 6.
4) 3-Phospho-D-glycerate <=> 3-Phospho-D-glyceroyl phosphate. Reaction R01512 (Q73A0000_12430), as in step 7 of reaction sequence 6.
5) 3-Phospho-D-glyceroyl phosphate <=> D-Glyceraldehyde 3-phosphate. Reaction R01061 (gap), as in step 6 of reaction sequence 6.
6) D-Glyceraldehyde 3-phosphate <=> Glycerone phosphate. Reaction R01015 (Q73A0000_02595), as in step 5 of reaction sequence 6.
7) Glycerone phosphate + D-Glyceraldehyde 3-phosphate <=> D-Fructose 1,6-bisphosphate. Reaction R01068 (Q73A0000_16375, fbaA), as in step 4 of reaction sequence 6.
8) D-Fructose 1,6-bisphosphate <=> D-Fructose 6-phosphate. D-Fructose 1,6-bisphosphate + H2O <=> D-Fructose 6-phosphate + Orthophosphate (R00762, EC 3.1.3.11). Catalysed by fructose-1,6-bisphosphatase I: Q73A0000_15785.

## Reaction sequence 9
1) Chorismate <=> Anthranilate. Chorismate + Ammonia <=> Anthranilate + Pyruvate + H2O (R00985, EC 4.1.3.27). Catalysed by anthranilate synthase component I: Q73A0000_02385; anthranilate synthase component II: Q73A0000_02390. Alternatively: Chorismate + L-Glutamine <=> Anthranilate + Pyruvate + L-Glutamate (R00986, EC 4.1.3.27). Catalysed by anthranilate synthase component I: Q73A0000_02385; anthranilate synthase component II: Q73A0000_02390.

The pathway described above: Metabolic pathways - Kaistella flava (ex Peng et al. 2021)
KEGG pathway kfa01100
Class: Pathway map
